One subsystem of AGORA2 Enterococcus faecalis RM3817, a genome-scale metabolic model of Enterococcus faecalis RM3817, version 2.01: 177 reactions and 195 genes (part 1 of 2).

1. 1,5-Diaminopentane (cadaverine) export
   1,5-Diaminopentane [cytosol] => 1,5-Diaminopentane [extracellular space]

2. 2-Oxobutanoate transport via proton symport, reversible
   2-Oxobutanoate [extracellular space] + H+ [extracellular space] <=> 2-Oxobutanoate [cytosol] + H+ [cytosol]

3. 4-aminobenzoic acid transport via proton symport
   4-Aminobenzoate [extracellular space] + H+ [extracellular space] => 4-Aminobenzoate [cytosol] + H+ [cytosol]

4. 5-Fluorouracil transport via Faciliated Diffusion
   5-Fluorouracil [extracellular space] <=> 5-Fluorouracil [cytosol]

5. Acetaldehyde Reversible Transport
   Acetaldehyde [extracellular space] <=> Acetaldehyde [cytosol]
   MetaNetX MNXR95212

6. N-acetylglucosamine transport via proton symport irreversible
   N-acetyl-D-glucosamine [extracellular space] + H+ [extracellular space] => N-acetyl-D-glucosamine [cytosol] + H+ [cytosol]

7. N-Acetyl-D-glucosamine transport via PEP:Pyr PTS, EC 2.7.1.69
   N-acetyl-D-glucosamine [extracellular space] + Phosphoenolpyruvate [cytosol] => N-acetyl-D-glucosamine 6-phosphate(2-) [cytosol] + Pyruvate [cytosol]
   Genes: (UO7_RS09125 or UO7_RS04675 or UO7_RS04670) and (UO7_RS04675 or UO7_RS04670 or UO7_RS09125) and unknown gene and UO7_RS05460
   MetaNetX MNXR81468

8. Transport of Pyruvate Reversible via Proton Symport
   H+ [extracellular space] + Pyruvate [extracellular space] <=> H+ [cytosol] + Pyruvate [cytosol]

9. R acetoin diffusion
   (R)-Acetoin [extracellular space] <=> (R)-Acetoin [cytosol]

10. acetate transporter
   Acetate [extracellular space] <=> Acetate [cytosol]

11. adenine transport in via proton symport
   Adenine [extracellular space] + H+ [extracellular space] => Adenine [cytosol] + H+ [cytosol]

12. Adenosine Transport Cnt3
   Adenosine [extracellular space] + H+ [extracellular space] <=> Adenosine [cytosol] + H+ [cytosol]
   MetaNetX MNXR491

13. Adenosylcobalamin transport via ABC system
   Adenosylcobalamin [extracellular space] + ATP [cytosol] + H2O [cytosol] => Adenosylcobalamin [cytosol] + ADP [cytosol] + H+ [cytosol] + phosphate [cytosol]
   Genes: 1158674.3.1208_54.peg or 1158674.3.1209_56.peg
   MetaNetX MNXR79875

14. L-alanyl-L-aspartate transport via ABC system
   L-alanyl-L-aspartate [extracellular space] + ATP [cytosol] + H2O [cytosol] => ADP [cytosol] + L-alanyl-L-aspartate [cytosol] + H+ [cytosol] + phosphate [cytosol]
   Genes: (UO7_RS06395 or UO7_RS15740) or (UO7_RS15730 or UO7_RS06385) or (UO7_RS15745 or UO7_RS06390) or (UO7_RS10465 or UO7_RS07230 or UO7_RS06370 or UO7_RS15725 or UO7_RS13685 or UO7_RS18195 or UO7_RS09115 or UO7_RS04845 or UO7_RS05920 or UO7_RS04850 or UO7_RS17080 or UO7_RS15455 or UO7_RS15645)
   MetaNetX MNXR66728

15. L-alanyl-L-glutamine transport via ABC system
   L-alanyl-L-glutamine [extracellular space] + ATP [cytosol] + H2O [cytosol] => ADP [cytosol] + L-alanyl-L-glutamine [cytosol] + H+ [cytosol] + phosphate [cytosol]
   Genes: (UO7_RS06395 or UO7_RS15740) or (UO7_RS15730 or UO7_RS06385) or (UO7_RS06390 or UO7_RS15745) or (UO7_RS05920 or UO7_RS04845 or UO7_RS18195 or UO7_RS09115 or UO7_RS15645 or UO7_RS17080 or UO7_RS15455 or UO7_RS04850 or UO7_RS07230 or UO7_RS10465 or UO7_RS13685 or UO7_RS06370 or UO7_RS15725)
   MetaNetX MNXR66733

16. L-alanyl-L-glutamate transport via ABC system
   L-alanyl-L-glutamate [extracellular space] + ATP [cytosol] + H2O [cytosol] => ADP [cytosol] + L-alanyl-L-glutamate [cytosol] + H+ [cytosol] + phosphate [cytosol]
   Genes: (UO7_RS15740 or UO7_RS06395) or (UO7_RS06385 or UO7_RS15730) or (UO7_RS15745 or UO7_RS06390) or (UO7_RS07230 or UO7_RS10465 or UO7_RS13685 or UO7_RS15725 or UO7_RS06370 or UO7_RS04845 or UO7_RS05920 or UO7_RS09115 or UO7_RS18195 or UO7_RS17080 or UO7_RS15645 or UO7_RS15455 or UO7_RS04850)
   MetaNetX MNXR27782

17. L-alanylglycine transport via ABC system
   L-alanylglycine [extracellular space] + ATP [cytosol] + H2O [cytosol] => ADP [cytosol] + L-alanylglycine [cytosol] + H+ [cytosol] + phosphate [cytosol]
   Genes: (UO7_RS06395 or UO7_RS15740) or (UO7_RS06385 or UO7_RS15730) or (UO7_RS15745 or UO7_RS06390) or (UO7_RS10465 or UO7_RS07230 or UO7_RS13685 or UO7_RS15725 or UO7_RS06370 or UO7_RS05920 or UO7_RS04845 or UO7_RS18195 or UO7_RS09115 or UO7_RS15455 or UO7_RS17080 or UO7_RS15645 or UO7_RS04850)
   MetaNetX MNXR66734

18. L-alanyl-L-histidine transport via ABC system
   L-alanyl-L-histidine [extracellular space] + ATP [cytosol] + H2O [cytosol] => ADP [cytosol] + L-alanyl-L-histidine [cytosol] + H+ [cytosol] + phosphate [cytosol]
   Genes: (UO7_RS06395 or UO7_RS15740) or (UO7_RS06385 or UO7_RS15730) or (UO7_RS15745 or UO7_RS06390) or (UO7_RS04845 or UO7_RS05920 or UO7_RS09115 or UO7_RS18195 or UO7_RS15645 or UO7_RS17080 or UO7_RS15455 or UO7_RS04850 or UO7_RS07230 or UO7_RS10465 or UO7_RS13685 or UO7_RS06370 or UO7_RS15725)
   MetaNetX MNXR66735

19. L-alanyl-L-leucine transport via ABC system
   L-alanyl-L-leucine [extracellular space] + ATP [cytosol] + H2O [cytosol] => ADP [cytosol] + L-alanyl-L-leucine [cytosol] + H+ [cytosol] + phosphate [cytosol]
   Genes: (UO7_RS15740 or UO7_RS06395) or (UO7_RS15730 or UO7_RS06385) or (UO7_RS06390 or UO7_RS15745) or (UO7_RS10465 or UO7_RS07230 or UO7_RS06370 or UO7_RS15725 or UO7_RS13685 or UO7_RS18195 or UO7_RS09115 or UO7_RS05920 or UO7_RS04845 or UO7_RS04850 or UO7_RS15645 or UO7_RS17080 or UO7_RS15455)
   MetaNetX MNXR66736

20. Transport of Alanine via Pat4
   L-alanine [extracellular space] <=> L-alanine [cytosol]
   Genes: 1158674.3.755.peg

21. L-alanyl-L-threonine transport via ABC system
   L-alanyl-L-threonine [extracellular space] + ATP [cytosol] + H2O [cytosol] => ADP [cytosol] + L-alanyl-L-threonine [cytosol] + H+ [cytosol] + phosphate [cytosol]
   Genes: (UO7_RS06395 or UO7_RS15740) or (UO7_RS06385 or UO7_RS15730) or (UO7_RS15745 or UO7_RS06390) or (UO7_RS15725 or UO7_RS06370 or UO7_RS13685 or UO7_RS07230 or UO7_RS10465 or UO7_RS04850 or UO7_RS15645 or UO7_RS17080 or UO7_RS15455 or UO7_RS18195 or UO7_RS09115 or UO7_RS04845 or UO7_RS05920)
   MetaNetX MNXR79909

22. Allatoin transport in via proton symport
   Allantoin [extracellular space] + H+ [extracellular space] <=> Allantoin [cytosol] + H+ [cytosol]
   Genes: UO7_RS16475 or UO7_RS14935
   MetaNetX MNXR81660

23. arbutin transport via PEP:Pyr PTS
   Arbutin [extracellular space] + Phosphoenolpyruvate [cytosol] => Arbutin 6-phosphate [cytosol] + Pyruvate [cytosol]
   Genes: UO7_RS05460 and (UO7_RS09580 or UO7_RS13090 or UO7_RS03665) and (UO7_RS13090 or UO7_RS03665 or UO7_RS09580) and (UO7_RS09580 or UO7_RS13090 or UO7_RS03665) and unknown gene
   MetaNetX MNXR27756

24. L-arabinose transport via ABC system, EC 3.6.3.17
   L-arabinose [extracellular space] + ATP [cytosol] + H2O [cytosol] => ADP [cytosol] + L-arabinose [cytosol] + H+ [cytosol] + phosphate [cytosol]
   Genes: (UO7_RS11995 and UO7_RS12000 and UO7_RS12005) or UO7_RS06525
   MetaNetX MNXR774

25. L-arginine transport via ABC system, EC 3.6.3.21
   L-arginine [extracellular space] + ATP [cytosol] + H2O [cytosol] => ADP [cytosol] + L-arginine [cytosol] + H+ [cytosol] + phosphate [cytosol]
   Genes: 1158674.3.547_30.peg
   MetaNetX MNXR785

26. Y+Lat2 Utilized Transport
   L-arginine [extracellular space] + Ornithine [cytosol] <=> L-arginine [cytosol] + Ornithine [extracellular space]
   Genes: 1158674.3.2695.peg
   MetaNetX MNXR30738

27. L arginine transport in via proton symport
   L-arginine [extracellular space] + H+ [extracellular space] => L-arginine [cytosol] + H+ [cytosol]
   MetaNetX MNXR786

28. arsenobetaine transport in via ABC system
   Arsenobetaine [extracellular space] + ATP [cytosol] + H2O [cytosol] => ADP [cytosol] + Arsenobetaine [cytosol] + H+ [cytosol] + phosphate [cytosol]
   Genes: UO7_RS13285 and UO7_RS13280 and UO7_RS13285
   MetaNetX MNXR79898

29. L-asparagine reversible transport via proton symport
   L-asparagine [extracellular space] + H+ [extracellular space] <=> L-asparagine [cytosol] + H+ [cytosol]
   MetaNetX MNXR849

30. L-aspartate reversible transport via proton symport
   L-aspartate [extracellular space] + H+ [extracellular space] <=> L-aspartate [cytosol] + H+ [cytosol]
   MetaNetX MNXR873

31. Calcium transport via proton antiport, irreversible
   calcium(2+) [extracellular space] + H+ [cytosol] => calcium(2+) [cytosol] + H+ [extracellular space]
   MetaNetX MNXR1036

32. Cob(1)alamin transport via ABC system, EC 3.6.3.33
   ATP [cytosol] + Cob(I)alamin [extracellular space] + H2O [cytosol] => ADP [cytosol] + Cob(I)alamin [cytosol] + H+ [cytosol] + phosphate [cytosol]
   Genes: unknown gene and UO7_RS09735 and UO7_RS09725 and UO7_RS09730
   MetaNetX MNXR81871

33. Cob(II)alamin transport via ABC system
   ATP [cytosol] + Cob(II)alamin [extracellular space] + H2O [cytosol] => ADP [cytosol] + Cob(II)alamin [cytosol] + H+ [cytosol] + phosphate [cytosol]
   Genes: UO7_RS09725 and UO7_RS09730 and UO7_RS09735
   MetaNetX MNXR79901

34. cadmium transport out via ABC system, EC 3.6.3.3, 3.6.3.46
   ATP [cytosol] + Cadmium [cytosol] + H2O [cytosol] => ADP [cytosol] + Cadmium [extracellular space] + H+ [cytosol] + phosphate [cytosol]
   Genes: UO7_RS06220 or UO7_RS03795 or UO7_RS13210 or UO7_RS05685 or UO7_RS08910
   MetaNetX MNXR19981

35. cellobiose transport via PEPPyr PTS
   cellobiose [extracellular space] + Phosphoenolpyruvate [cytosol] => 6-Phospho-beta-D-glucosyl-(1,4)-D-glucose [cytosol] + Pyruvate [cytosol]
   Genes: (UO7_RS06935 and (UO7_RS06940 or UO7_RS06910 or UO7_RS09215 or UO7_RS07710 or UO7_RS03770 or UO7_RS06045)) or (UO7_RS06930 or UO7_RS10360 or UO7_RS07705 or UO7_RS06905)
   MetaNetX MNXR66727

36. L-cysteinylglycine transport via ABC system
   ATP [cytosol] + L-cysteinylglycine [extracellular space] + H2O [cytosol] => ADP [cytosol] + L-cysteinylglycine [cytosol] + H+ [cytosol] + phosphate [cytosol]
   Genes: (UO7_RS06395 or UO7_RS15740) or (UO7_RS06385 or UO7_RS15730) or (UO7_RS15745 or UO7_RS06390) or (UO7_RS13685 or UO7_RS15725 or UO7_RS06370 or UO7_RS07230 or UO7_RS10465 or UO7_RS17080 or UO7_RS15645 or UO7_RS15455 or UO7_RS04850 or UO7_RS05920 or UO7_RS04845 or UO7_RS09115 or UO7_RS18195)
   MetaNetX MNXR1130

37. choline transport via ABC system
   ATP [cytosol] + Choline [extracellular space] + H2O [cytosol] => ADP [cytosol] + Choline [cytosol] + H+ [cytosol] + phosphate [cytosol]
   Genes: UO7_RS06185 and UO7_RS06180 and UO7_RS06175 and UO7_RS06170
   MetaNetX MNXR1145

38. Choline ABC transport
   ATP [cytosol] + Choline sulfate [extracellular space] + H2O [cytosol] => ADP [cytosol] + Choline sulfate [cytosol] + H+ [cytosol] + phosphate [cytosol]
   Genes: UO7_RS06185 and UO7_RS06180 and UO7_RS06170 and UO7_RS06175
   MetaNetX MNXR1157

39. citrate transport in via proton symport
   Citrate [extracellular space] + H+ [extracellular space] => Citrate [cytosol] + H+ [cytosol]

40. CO2 Transporter via Diffusion
   CO2 [extracellular space] <=> CO2 [cytosol]
   MetaNetX MNXR96810

41. cobalt transport in/out via permease (no H+)
   Co2+ [cytosol] <=> Co2+ [extracellular space]
   Genes: UO7_RS06780
   MetaNetX MNXR82021

42. L-carnitine transport via ABC system
   ATP [cytosol] + L-Carnitine [extracellular space] + H2O [cytosol] => ADP [cytosol] + L-Carnitine [cytosol] + H+ [cytosol] + phosphate [cytosol]
   Genes: UO7_RS06185 and UO7_RS06170 and UO7_RS06180 and UO7_RS06175
   MetaNetX MNXR93923

43. cytosine transport in via proton symport
   cytosine [extracellular space] + H+ [extracellular space] => cytosine [cytosol] + H+ [cytosol]
   Genes: UO7_RS16475

44. Crotono-betaine ABC transport
   ATP [cytosol] + crotonobetaine [extracellular space] + H2O [cytosol] => ADP [cytosol] + crotonobetaine [cytosol] + H+ [cytosol] + phosphate [cytosol]
   Genes: UO7_RS13285 and UO7_RS13285 and UO7_RS13280
   MetaNetX MNXR1315

45. L-cysteine reversible transport via proton symport
   L-cysteine [extracellular space] + H+ [extracellular space] <=> L-cysteine [cytosol] + H+ [cytosol]

46. Gemcitabine (2,2-difluorodeoxycytidine) Purine nucleoside ABC transporter
   ATP [cytosol] + Gemcitabine [extracellular space] + H2O [cytosol] => ADP [cytosol] + Gemcitabine [cytosol] + H+ [cytosol] + phosphate [cytosol]
   Genes: 1158674.3.2729_22.peg or 1158674.3.2730_22.peg or 1158674.3.2731_23.peg or 1158674.3.2732_24.peg or 1158674.3.2733_25.peg

47. 2,2-Difluorodeoxyuridine export
   2,2-Difluorodeoxyuridine [cytosol] => 2,2-Difluorodeoxyuridine [extracellular space]
   Genes: 1158674.3.2729_22.peg or 1158674.3.2730_22.peg or 1158674.3.2731_23.peg or 1158674.3.2732_24.peg or 1158674.3.2733_25.peg

48. L-Dopa/Dopamine antiport
   L-dopa [extracellular space] + Dopamine [cytosol] <=> L-dopa [cytosol] + Dopamine [extracellular space]
   Genes: 1158674.3.297.peg

49. L-Dopa/Dopamine antiport via Na+ and proton
   L-dopa [extracellular space] + Dopamine [cytosol] + H+ [cytosol] + Sodium [extracellular space] <=> L-dopa [cytosol] + Dopamine [extracellular space] + H+ [extracellular space] + Sodium [cytosol]
   Genes: 1158674.3.298.peg

50. Deoxyribose transport via ABC system
   ATP [cytosol] + 2-deoxy-D-ribose [extracellular space] + H2O [cytosol] => ADP [cytosol] + 2-deoxy-D-ribose [cytosol] + H+ [cytosol] + phosphate [cytosol]
   Genes: unknown gene and UO7_RS14750 and unknown genes
   MetaNetX MNXR53371

51. Ethanolamine transport in via proton symport
   Ethanolamine [extracellular space] + H+ [extracellular space] => Ethanolamine [cytosol] + H+ [cytosol]
   Genes: UO7_RS09635
   MetaNetX MNXR1925

52. ethanol reversible transport via proton symport
   Ethanol [extracellular space] + H+ [extracellular space] <=> Ethanol [cytosol] + H+ [cytosol]

53. 5-fluorocytosine transport via Faciliated Diffusion
   5-Fluorocytosine [extracellular space] <=> 5-Fluorocytosine [cytosol]

54. iron (II) transport via ABC system
   ATP [cytosol] + Fe2+ [extracellular space] + H2O [cytosol] => ADP [cytosol] + Fe2+ [cytosol] + H+ [cytosol] + phosphate [cytosol]
   Genes: UO7_RS04375
   MetaNetX MNXR2211

55. iron (III) transport via ABC system, EC 3.6.3.30
   ATP [cytosol] + Fe3+ [extracellular space] + H2O [cytosol] => ADP [cytosol] + Fe3+ [cytosol] + H+ [cytosol] + phosphate [cytosol]
   MetaNetX MNXR2227

56. Ferrichrome transport via ABC module
   ATP [cytosol] + Ferrichrome [extracellular space] + H2O [cytosol] => ADP [cytosol] + Ferrichrome [cytosol] + H+ [cytosol] + phosphate [cytosol]
   Genes: (UO7_RS15655 and (UO7_RS15665 or UO7_RS15660) and UO7_RS15650) or (unknown gene and UO7_RS17520 and unknown genes
   MetaNetX MNXR2233

57. Folate Transport by ABCa11
   ATP [cytosol] + Folate [cytosol] + H2O [cytosol] => ADP [cytosol] + Folate [extracellular space] + H+ [cytosol] + phosphate [cytosol]
   Genes: 1158674.3.593_25.peg

58. Folate secretion
   Folate [cytosol] => Folate [extracellular space]

59. formate transport in via proton symport
   Formate [extracellular space] + H+ [extracellular space] <=> Formate [cytosol] + H+ [cytosol]
   Genes: UO7_RS15590 or UO7_RS08840
   MetaNetX MNXR2278

60. D-fructose transport via PEP:Pyr PTS
   D-Fructose [extracellular space] + Phosphoenolpyruvate [cytosol] => D-Fructose 1-phosphate [cytosol] + Pyruvate [cytosol]
   Genes: (UO7_RS09140 or UO7_RS05490 or UO7_RS09150 or UO7_RS09145) and UO7_RS05460 and (UO7_RS09150 or UO7_RS05490 or UO7_RS09140) and unknown gene and (UO7_RS09150 or UO7_RS05490 or UO7_RS09140)
   MetaNetX MNXR82881

61. Transport of D-Fructose via Uniport
   D-Fructose [extracellular space] <=> D-Fructose [cytosol]
   MetaNetX MNXR99663

62. Galactitol transport via PEP:Pyr PTS
   galactitol [extracellular space] + Phosphoenolpyruvate [cytosol] => Galactitol 1-phosphate [cytosol] + Pyruvate [cytosol]
   Genes: UO7_RS04755 and UO7_RS04750 and UO7_RS05460 and unknown gene and UO7_RS04760
   MetaNetX MNXR2532

63. D-galactose transport via ABC system, EC 3.6.3.17
   ATP [cytosol] + D-Galactose [extracellular space] + H2O [cytosol] => ADP [cytosol] + D-Galactose [cytosol] + H+ [cytosol] + phosphate [cytosol]
   MetaNetX MNXR50923

64. Galactose Transport (Uniport)
   D-Galactose [extracellular space] <=> D-Galactose [cytosol]
   MetaNetX MNXR100025

65. D-glucosamine transport via PEP:Pyr PTS
   D-Glucosamine [extracellular space] + Phosphoenolpyruvate [cytosol] => D-Glucosamine 6-phosphate [cytosol] + Pyruvate [cytosol]
   Genes: unknown gene and UO7_RS05460
   MetaNetX MNXR2545

66. gbbtn[c] ABC transport
   ATP [cytosol] + gamma-butyrobetaine [extracellular space] + H2O [cytosol] => ADP [cytosol] + gamma-butyrobetaine [cytosol] + H+ [cytosol] + phosphate [cytosol]
   Genes: UO7_RS13285 and UO7_RS13285 and UO7_RS13280
   MetaNetX MNXR93926

67. D-gluconate transport via proton symport, reversible
   D-gluconate [extracellular space] + H+ [extracellular space] <=> D-gluconate [cytosol] + H+ [cytosol]
   MetaNetX MNXR2667

68. D-glucose transport via ABC system, EC 3.6.3.17
   ATP [cytosol] + D-glucose [extracellular space] + H2O [cytosol] => ADP [cytosol] + D-glucose [cytosol] + H+ [cytosol] + phosphate [cytosol]
   Genes: (UO7_RS12005 and UO7_RS11995 and UO7_RS12000) or UO7_RS06525
   MetaNetX MNXR93922

69. D-glucose transport via PEP:Pyr PTS
   D-glucose [extracellular space] + Phosphoenolpyruvate [cytosol] => D-Glucose 6-phosphate [cytosol] + Pyruvate [cytosol]
   Genes: (UO7_RS12545 and unknown genes and UO7_RS05460 and unknown gene and UO7_RS12545) or ((UO7_RS06620 or UO7_RS16925) and (UO7_RS06620 or UO7_RS16925))
   MetaNetX MNXR93928

70. L-glutamine transport via ABC system, EC 3.6.3.21
   ATP [cytosol] + L-glutamine [extracellular space] + H2O [cytosol] => ADP [cytosol] + L-glutamine [cytosol] + H+ [cytosol] + phosphate [cytosol]
   Genes: 1158674.3.1241_24.peg
   MetaNetX MNXR2704

71. L-glutamate transport via proton symport, reversible
   L-glutamate [extracellular space] + H+ [extracellular space] <=> L-glutamate [cytosol] + H+ [cytosol]
   Genes: UO7_RS03955
   MetaNetX MNXR31615

72. Glycyl-L-asparagine transport via ABC system
   ATP [cytosol] + Glycyl-L-asparagine [extracellular space] + H2O [cytosol] => ADP [cytosol] + Glycyl-L-asparagine [cytosol] + H+ [cytosol] + phosphate [cytosol]
   Genes: (UO7_RS06395 or UO7_RS15740) or (UO7_RS15730 or UO7_RS06385) or (UO7_RS15745 or UO7_RS06390) or (UO7_RS09115 or UO7_RS18195 or UO7_RS05920 or UO7_RS04845 or UO7_RS04850 or UO7_RS17080 or UO7_RS15455 or UO7_RS15645 or UO7_RS07230 or UO7_RS10465 or UO7_RS15725 or UO7_RS06370 or UO7_RS13685)
   MetaNetX MNXR66738

73. Glycyl-L-aspartate transport via ABC system
   ATP [cytosol] + Glycyl-L-aspartate [extracellular space] + H2O [cytosol] => ADP [cytosol] + Glycyl-L-aspartate [cytosol] + H+ [cytosol] + phosphate [cytosol]
   Genes: (UO7_RS15740 or UO7_RS06395) or (UO7_RS15730 or UO7_RS06385) or (UO7_RS06390 or UO7_RS15745) or (UO7_RS13685 or UO7_RS06370 or UO7_RS15725 or UO7_RS10465 or UO7_RS07230 or UO7_RS17080 or UO7_RS15455 or UO7_RS15645 or UO7_RS04850 or UO7_RS05920 or UO7_RS04845 or UO7_RS18195 or UO7_RS09115)
   MetaNetX MNXR66732

74. Glycine betaine transport via ABC system
   ATP [cytosol] + glycine betaine [extracellular space] + H2O [cytosol] => ADP [cytosol] + glycine betaine [cytosol] + H+ [cytosol] + phosphate [cytosol]
   Genes: (UO7_RS13285 and UO7_RS13280 and UO7_RS13285) or UO7_RS05280 or UO7_RS05285 or UO7_RS13280
   MetaNetX MNXR2744

75. Gly-Cys ABC transporter
   ATP [cytosol] + Gly-Cys [extracellular space] + H2O [cytosol] => ADP [cytosol] + Gly-Cys [cytosol] + H+ [cytosol] + phosphate [cytosol]
   Genes: (UO7_RS06395 or UO7_RS15740) or (UO7_RS06385 or UO7_RS15730) or (UO7_RS15745 or UO7_RS06390) or (UO7_RS13685 or UO7_RS06370 or UO7_RS15725 or UO7_RS10465 or UO7_RS07230 or UO7_RS15645 or UO7_RS17080 or UO7_RS15455 or UO7_RS04850 or UO7_RS04845 or UO7_RS05920 or UO7_RS09115 or UO7_RS18195)
   MetaNetX MNXR29608

76. Glycerol Transport via Channel
   Glycerol [cytosol] <=> Glycerol [extracellular space]
   Genes: UO7_RS10880
   MetaNetX MNXR100343

77. Glycyl-L-glutamine transport via ABC system
   ATP [cytosol] + Glycyl-L-glutamine [extracellular space] + H2O [cytosol] => ADP [cytosol] + Glycyl-L-glutamine [cytosol] + H+ [cytosol] + phosphate [cytosol]
   Genes: (UO7_RS06395 or UO7_RS15740) or (UO7_RS15730 or UO7_RS06385) or (UO7_RS15745 or UO7_RS06390) or (UO7_RS04850 or UO7_RS15455 or UO7_RS17080 or UO7_RS15645 or UO7_RS09115 or UO7_RS18195 or UO7_RS05920 or UO7_RS04845 or UO7_RS15725 or UO7_RS06370 or UO7_RS13685 or UO7_RS10465 or UO7_RS07230)
   MetaNetX MNXR66739

78. Glycyl-L-glutamate transport via ABC system
   ATP [cytosol] + Glycyl-L-glutamate [extracellular space] + H2O [cytosol] => ADP [cytosol] + Glycyl-L-glutamate [cytosol] + H+ [cytosol] + phosphate [cytosol]
   Genes: (UO7_RS15740 or UO7_RS06395) or (UO7_RS06385 or UO7_RS15730) or (UO7_RS06390 or UO7_RS15745) or (UO7_RS18195 or UO7_RS09115 or UO7_RS04845 or UO7_RS05920 or UO7_RS04850 or UO7_RS15455 or UO7_RS17080 or UO7_RS15645 or UO7_RS07230 or UO7_RS10465 or UO7_RS15725 or UO7_RS06370 or UO7_RS13685)
   MetaNetX MNXR66729

79. Transport of Glycylleucine by the Apical Pept1 Amino Acid Transporters
   Glycylleucine [extracellular space] + H+ [extracellular space] => Glycylleucine [cytosol] + H+ [cytosol]
   Genes: (UO7_RS15740 or UO7_RS06395) or (UO7_RS06385 or UO7_RS15730) or (UO7_RS15745 or UO7_RS06390) or (UO7_RS07230 or UO7_RS10465 or UO7_RS13685 or UO7_RS06370 or UO7_RS15725 or UO7_RS04845 or UO7_RS05920 or UO7_RS18195 or UO7_RS09115 or UO7_RS17080 or UO7_RS15455 or UO7_RS15645 or UO7_RS04850)
   MetaNetX MNXR100350

80. Glycyl-L-methionine transport via ABC system
   ATP [cytosol] + Glycyl-L-methionine [extracellular space] + H2O [cytosol] => ADP [cytosol] + Glycyl-L-methionine [cytosol] + H+ [cytosol] + phosphate [cytosol]
   Genes: (UO7_RS15740 or UO7_RS06395) or (UO7_RS06385 or UO7_RS15730) or (UO7_RS06390 or UO7_RS15745) or (UO7_RS13685 or UO7_RS06370 or UO7_RS15725 or UO7_RS10465 or UO7_RS07230 or UO7_RS15645 or UO7_RS17080 or UO7_RS15455 or UO7_RS04850 or UO7_RS04845 or UO7_RS05920 or UO7_RS09115 or UO7_RS18195)
   MetaNetX MNXR66730

81. Glycyl-L-phenylalanine transport via ABC system
   ATP [cytosol] + Glycylphenylalanine [extracellular space] + H2O [cytosol] => ADP [cytosol] + Glycylphenylalanine [cytosol] + H+ [cytosol] + phosphate [cytosol]
   Genes: (UO7_RS06395 or UO7_RS15740) or (UO7_RS06385 or UO7_RS15730) or (UO7_RS06390 or UO7_RS15745) or (UO7_RS04845 or UO7_RS05920 or UO7_RS09115 or UO7_RS18195 or UO7_RS15455 or UO7_RS17080 or UO7_RS15645 or UO7_RS04850 or UO7_RS07230 or UO7_RS10465 or UO7_RS13685 or UO7_RS06370 or UO7_RS15725)
   MetaNetX MNXR29610

Subsystem: Transport, extracellular